One subsystem of 2702.168 (emmamglass/ProbioticsAndWomensHealth), a genome-scale metabolic model of Gardnerella vaginalis: 6 reactions and 6 genes.
The model file names no subsystems; reactions are grouped by the subsystem or pathway that their identifiers have in BiGG, VMH, KEGG or MetaCyc, so a group may be only a fragment of its pathway.
Identifiers like sgg:SGGBAA2069_c17470 are KEGG genes, often of other species, which seem to stand in for this genome's matching genes.

reaction | equation | compartment | EC | gene rule | PMID
Undecaprenyl-diphosphate phosphohydrolase | Bactoprenyl diphosphate + H2O → Undecaprenylphosphate + Phosphate + 2 H+ | cytosol | 3.6.1.27 | sgg:SGGBAA2069_c17470 | -
Udpmurac(Oyl-L-Ala-D-Gamma-Glu-L-Lys-D-Ala-D-Ala):Undecaprenyl-Phosphate Phospho-N-Acetylmuramoyl-Pentapeptide-Transferase | UDPMurAc(oyl-L-Ala-D-gamma-Glu-L-Lys-D-Ala-D-Ala) + Undecaprenylphosphate ⇌ MurAc(oyl-L-Ala-D-gamma-Glu-L-Lys-D-Ala-D-Ala)-diphospho- undecaprenol + UMP | cytosol | 2.7.8.13 | gvh:HMPREF9231_1086 | -
Udp-N-Acetylmuramoyl-L-Alanyl-Gamma-D-Glutamyl-Meso-2,6-Diaminopimeloyl-D-Alanyl-D-Alanine:Undecaprenyl-Phosphate Phospho-N-Acetylmuramoyl-Pentapeptide-Transferase | Undecaprenylphosphate + UDP-N-acetylmuramoyl-L-alanyl-D-glutamyl-6-carboxy-L-lysyl-D-alanyl- D-alanine ⇌ UMP + Undecaprenyl-diphospho-N-acetylmuramoyl-L-alanyl-D-glutamyl-meso-2-6-diaminopimeloyl-D-alanyl-D-alanine | cytosol | 2.7.8.13 | gvh:HMPREF9231_1086 | -
Udp-N-Acetyl-D-Glucosamine:Undecaprenyl-Diphospho-N-Acetylmuramoyl-L-Alanyl-Gamma-D-Glutamyl-Meso-2,6-Diaminopimeloyl-D-Alanyl-D-Alanine 4-Beta-N-Acetylglucosaminlytransferase | Undecaprenyl-diphospho-N-acetylmuramoyl-L-alanyl-D-glutamyl-meso-2-6-diaminopimeloyl-D-alanyl-D-alanine + UDP-N-acetylglucosamine ⇌ Undecaprenyl-diphospho-N-acetylmuramoyl--N-acetylglucosamine-L-ala-D-glu-meso-2-6-diaminopimeloyl-D-ala-D-ala + UDP | cytosol | 2.4.1.227 | gvh:HMPREF9231_1083 or lxy:O159_16300 | -
Udp-N-Acetyl-D-Glucosamine:N-Acetyl-Alpha-D-Muramyl(Oyl-L-Ala-Gamma-D-Glu-L-Lys-D-Ala-D-Ala)-Diphosphoundecaprenol 4-Beta-N-Acetylglucosaminlytransferase | MurAc(oyl-L-Ala-D-gamma-Glu-L-Lys-D-Ala-D-Ala)-diphospho- undecaprenol + UDP-N-acetylglucosamine ⇌ Undecaprenyl-diphospho-N-acetylmuramoyl-(N-acetylglucosamine)-L-alanyl-gamma-D-glutamyl-L-lysyl-D-alanyl-D-alanine + UDP | cytosol | 2.4.1.227 | gvh:HMPREF9231_1083 or lxy:O159_16300 | -
Udp-N-Acetylmuramoyl-L-Alanyl-D-Glutamyl-L-Lysine:Alanyl-D-Alanine Ligase (Adp-Forming) | UDP-N-acetylmuramoyl-L-alanyl-D-glutamyl-L-lysine + ATP + Ala-Ala ⇌ UDP-N-acetylmuramoyl-L-alanyl-D-glutamyl-L-lysyl-D-alanyl-D-alanine + ADP + Phosphate + H+ | cytosol | 6.3.2.10 | slac:SKTS_14590 or gvh:HMPREF9231_1087 | -

Subsystem: Peptidoglycan biosynthesis